Glycerolipid metabolism in Gardnerella vaginalis
Subsystem of 2702.501 (emmamglass/bacterialvaginosis_interactions), a genome-scale metabolic model of Gardnerella vaginalis. It holds 5 reactions and 7 genes.
The model file names no subsystems; reactions are grouped by the subsystem or pathway that their identifiers have in BiGG, VMH, KEGG or MetaCyc, so a group may be only a fragment of its pathway.
The model names genes by KEGG entries, such as gva:HMPREF0424_0678. These are probably homologs, not this organism's own genes.

- Glycerol-3-phosphate + H2O -> Glycerol + Phosphate in the cytosol. Sn-Glycerol-3-Phosphate Phosphohydrolase (EC 3.1.3.21), encoded by gva:HMPREF0424_0678 or gom:D7316_01316.
- Phosphatidylglycerol + Diglucosyl-diacylglycerol <-> Glycerophosphoglycoglycerolipid + 1,2-Diacyl-sn-glycerol in the cytosol. Phosphatidylglycerol:Membrane-Derived-Oligosaccharide-D-Glucose Glycerophosphotransferase (EC 2.7.8.20), encoded by ctc:CTC_01943.
- ATP + 1,2-Diacyl-sn-glycerol <-> 1,2-diacyl-sn-glycerol 3-phosphate + ADP + H+ in the cytosol. ATP:1,2-diacylglycerol 3-phosphotransferase (EC 2.7.1.107), encoded by bado:BBMN23_0398 or apr:Apre_0330.
- UDP-glucose + 1,2-Diacyl-sn-glycerol <-> Glcbeta1->3acyl2Gro + UDP in the cytosol. UDPglucose:1,2-diacylglycerol 3-D-glucosyltransferase (EC 2.4.1.157, 2.4.1.336), encoded by gva:HMPREF0424_1138.
- Triglyceride + CoA <-> Acyl-CoA + 1,2-Diacyl-sn-glycerol in the cytosol. Acyl-Coa:1,2-Diacyl-Sn-Glycerol O-Acyltransferase (EC 2.3.1.20), encoded by ccn:H924_12100.

Genes: gva:HMPREF0424_0678, gom:D7316_01316, ctc:CTC_01943, bado:BBMN23_0398, apr:Apre_0330, gva:HMPREF0424_1138, ccn:H924_12100